Pseudomonas aeruginosa PA14 (Biobuilder-ai/coculture_Bmeg_Paer): Exchange and demand reactions
Organism: Pseudomonas aeruginosa UCBPP-PA14
241 reactions.

Boundary reactions, extracellular space, both ways: D-Glucose; H2O; H+; L-Leucine; L-Alanine; Phosphate; Glycine; L-Serine; L-Threonine; L-Arginine; L-Lysine; L-Aspartate; L-Phenylalanine; Potassium; L-Proline; Magnesium; Zinc; CO2; Cytosine; Cu2+; O2; L-Glutamate; Fe2+; L-Histidine; L-Isoleucine; L-Methionine; Sulfate; L-Tryptophan; L-Tyrosine; L-Valine; Uracil; Sodium; Cadmium; L-Cysteine; Thiamin; 5'-Deoxyadenosine.

Boundary reactions, extracellular space, closed by default: 2-Phosphoglycolate; 3,4-Dihydroxybenzoate; 3 Hydroxyphenylacetic acid; 3-Methylbutanoic acid; 3-Oxoadipate; 4-Hydroxy-benzyl alcohol; 4-Hydroxybenzoate; Chloride; L-Arabinose; 4-Aminobutanoate; Acetoacetate; Acetaldehyde; N-Acetyl-D-glucosamine; Acetate; Choline; Cis-Aconitate; R Acetoin; Adenosine; Inosine; Adenine; Acetamide; 2-Oxoglutarate; L-Malate; D-Alanine; L-Glutamine; Allantoin; Cys-Gly; Maltose; Maltotriose; Fe3+; Ornithine; Beta-Alanine; Cellobiose; Methanol; Butanesulfonate; Butanesulfonate; Butyrate (n-C4:0); Benzoate; Calcium; 1,5-Diaminopentane; Choline sulfate; Citrate; Mn2+; Succinate; Formate; P-Cresol; L-Carnitine; Cu+; Cyanate; Deoxyadenosine; Decanoate (n-C10:0); Dodecanoate (n-C12:0); 2-Dehydro-3-deoxy-D-gluconate; D-Lactate; Dimethyl sulfide; Dimethyl sulfoxide; Deoxyribose; D-Serine; D-Galacturonate; Hexadecanoate (n-C16:0); Hexadecenoate (n-C16:1); Octadecanoate (n-C18:0); Octadecenoate (n-C18:1); Tetradecanoate (n-C14:0); Ethanolamine; Ethanesulfonate; Ethanol; H2; Fe(III)dicitrate; Ferric 2,3-dihydroxybenzoylserine; Enterochelin; Fe-enterobactin; D-Fructose; Fumarate; Sn-Glycero-3-phosphocholine; Sn-Glycero-3-phospho-1-inositol; Glycerophosphoserine; D-Galactose; D-Galactonate; D-Galactarate; D-Glucosamine; D-Glucarate; D-Glucuronate; Glycerol 3-phosphate; D-Glyceraldehyde; Glycine betaine; Glycerol 2-phosphate; Glycerol; Guanosine; Guanine; Hydrogen sulfide; Protoheme; Hexanesulfonate; L-Homoserine; Hypoxanthine; Hexanoate (n-C6:0); Taurine; Isocitrate; Indole; Myo-Inositol; Isethionic acid; Lactose; L-Cysteate; L-Lactate; Maltoheptaose; Maltohexaose; Maltopentaose; Maltotetraose; D-Mannose 1-phosphate; D-Mannose; Molybdate; Methanesulfonate; NMN; Nitrite; N Ribosylnicotinamide; Nitrate; Nitric oxide; Uridine; Oxaloacetate; Octanoate (n-C8:0); Orotate; Phthiocerol dimycocerosate A (Mtb); Propionate (n-C3:0); 1-Propanol; Phenylpropanoate; Phosphonate; L-Prolinylglycine; Putrescine; Pyruvate; Urate; Spermidine; Urea; D-Ribose; Salmochelin-S4-Fe-III; Salmochelin-S4; D-Sorbitol; Shikimate; Sulfite; Sulfoacetate; D-tartrate; Toluene; Trehalose; Thiosulfate; Tetradecenoate (n-C14:1); Vanillin; Vanillate; Xanthine; Xanthosine; D-Xylose; Nickel.

Boundary reactions, extracellular space, closed by default: Deoxycytidine; Hg2+; Tungstate; Selenite; Selenate; (R)-Pantothenate; Cob(I)alamin; Thymidine; Nicotinate; 4-aminobenzoyl-glutamate.

Boundary reactions, extracellular space, leaves the system: Ammonium; Co2+; Glycolate; 4-Hydroxyphenylacetate; 2-heptyl-3-hydroxy-4-quinolone; 4-Amino-4-deoxy-L-arabinose modified core oligosaccharide lipid A; Core oligosaccharide lipid A; 4-Amino-4-deoxy-L-arabinose modified core oligosaccharide lipid A (G. metallireducens, variant 1); Pseudomonas aeruginosa KDO2-lipidA; Phosphoethanolamine KDO(2)-lipid (A); Cold adapted KDO(2)-lipid (A); KDO(2)-lipid (A); Arsenate; Arsenite; Diphosphate; D-Malate; Deoxyinosine; Deoxyuridine; Cytidine; Deoxyguanosine; Oxalate; reduced pyocyanin; 5-methylphenazine-1-carboxylic acid betaine; reduced phenazine-1-carboxylic acid; Nitrogen; Glyoxylate; D-Fructose 6-phosphate; D-Glucose 6-phosphate; D-Glucose 1-phosphate; 2-Oxobutanoate; L-Asparagine; Glycogen; D-Gluconate; DAMP; Malonate; D-Mannitol; Itaconate; N-Acetyl-L-glutamate; Salicylate; (R)-3-Hydroxybutanoate; trans-4-Hydroxy-L-proline; Citraconate; L-alanylglycine; gly-pro-L; gly-glu-L.